One subsystem of Path2Models BMID000000142430, a genome-scale metabolic model of Helicobacter pylori OK310: 1 reaction and 1 gene.
The model assigns no subsystems; reactions are grouped by the KEGG pathway of their KEGG reaction, so a group may be only a fragment of its pathway. Arrows are two-way because the pipeline did not curate directions.

1. ATP:D-glucose 6-phosphotransferase, EC 2.7.1.1, 2.7.1.2
   H(+) + beta-D-glucose 6-phosphate(2-) + ADP <-> ATP + D-glucopyranose  (intracellular)
   Genes: HPOK310_0999

Subsystem: Butirosin and neomycin biosynthesis